A KEGG organism pathway
Organism: Mycobacterium tuberculosis Erdman = ATCC 35801 (Prokaryotes > Bacteria > Actinomycetota > Mycobacterium)
Derived from the reference map by orthology, which does not show that the pathway is active here.

## Genes
  ERDMAN_4071: hypothetical protein [K01448; EC 3.5.1.28]
  ERDMAN_4295: probable hydrolase [K01448; EC 3.5.1.28]
  htrA (ERDMAN_1368): serine protease [K04771; EC 3.4.21.107]
  ppiA (ERDMAN_0013): iron-regulated peptidyl-prolyl cis-transisomerase A [K03767; EC 5.2.1.8]

Name of this pathway: Cationic antimicrobial peptide (CAMP) resistance - Mycobacterium tuberculosis Erdman = ATCC 35801
KEGG pathway mtn01503
Class: Human Diseases > Drug resistance: antimicrobial
